Quinone Biosynthesis in Komagataella pastoris
Subsystem of Pichia pastoris GEM model (genmnz/ashry), a genome-scale metabolic model of Komagataella pastoris. It holds 17 reactions.

1. 3-(4-hydroxyphenyl-)lactate formation (34HPLFM), EC 1.1.1.222, 1.1.1.237
   H+ + NADH + 3-(4-Hydroxyphenyl)pyruvate → NAD+ + 3-(4-Hydroxyphenyl)lactate  (mitochondria)

2. 4-hydroxycinnamate formation (T4HCINNMFM), EC 4.2.1.-
   3-(4-Hydroxyphenyl)lactate → H2O + trans-4-Hydroxycinnamate  (mitochondria)

3. p-coumaroyl-CoA formation (COUCOAFm), EC 6.2.1.12
   ATP + CoA + trans-4-Hydroxycinnamate → Diphosphate + AMP + p-coumaroyl-CoA  (mitochondria)

4. 4-hydroxybenzoyl-CoA formation (4HBZCOAFm)
   H2O + NAD+ + CoA + p-coumaroyl-CoA → H+ + NADH + Acetyl-CoA + 4-hydroxybenzoyl-CoA  (mitochondria)

5. 4-hydroxybenzoate formation (4HBZFm), EC 3.1.2.23
   H2O + 4-hydroxybenzoyl-CoA → H+ + CoA + 4-Hydroxybenzoate  (mitochondria)

6. Hydroxybenzoate octaprenyltransferase, mitochondrial (HBZOPT6m), EC 2.5.1.-
   4-Hydroxybenzoate + all-trans-Hexaprenyl diphosphate → Diphosphate + 3-Hexaprenyl-4-hydroxybenzoate  (mitochondria)

7. 3-Hexaprenyl-4,5-dihydroxybenzoate hydroxylase, mitochondrial (3OPHB5Hm)
   0.5 Oxygen + 3-Hexaprenyl-4-hydroxybenzoate → 3-Hexaprenyl-4,5-dihydroxybenzoate  (mitochondria)

8. S-adenosyl-L-methionine:3-hexaprenyl-4,5-dihydroxylate O-methyltransferase, mitochondrial (3DH5HPBMTm), EC 2.1.1.114
   S-Adenosyl-L-methionine + 3-Hexaprenyl-4,5-dihydroxybenzoate → H+ + S-Adenosyl-L-homocysteine + 3-Hexaprenyl-4-hydroxy-5-methoxybenzoate  (mitochondria)

9. 3-Hexaprenyl-4-hydroxy-5-methoxybenzoate decarboxylase, mitochondrial (3HPH5MBDCm), EC 4.1.1
   3-Hexaprenyl-4-hydroxy-5-methoxybenzoate → CO2 + 2-Hexaprenyl-6-methoxyphenol  (mitochondria)

10. 2-Hexaprenyl-6-methoxyphenol monooxygenase, mitochondrial (2HP6MPMOm)
   Oxygen + 2-Hexaprenyl-6-methoxyphenol → H2O + 2-Hexaprenyl-6-methoxy-1,4-benzoquinone  (mitochondria)

11. 2-hexaprenyl-6-methoxy-1,4-benzoquinone methyltransferase, mitochondrial (2HPMBQMTm), EC 2.1.1.201
   S-Adenosyl-L-methionine + 2-Hexaprenyl-6-methoxy-1,4-benzoquinone → H+ + S-Adenosyl-L-homocysteine + 2-Hexaprenyl-3-methyl-6-methoxy-1,4-benzoquinone  (mitochondria)

12. 2-hexaprenyl-3-methyl-6-methoxy-1,4-benzoquinone monooxygenase, mitochondrial (2HPMMBQMOm), EC 1.14.13.-
   H+ + Oxygen + 2 NADPH + 2-Hexaprenyl-3-methyl-6-methoxy-1,4-benzoquinone → H2O + 2 NADP + 3-demethylubiquinol-6  (mitochondria)

13. 2-hexaprenyl-3-methyl-5-hydroxy-6-methoxy-1,4-benzoquinone methyltransferase, mitochondrial (2HMHMBQMTm), EC 2.1.1.114
   S-Adenosyl-L-methionine + 3-demethylubiquinol-6 → Ubiquinol-6 + S-Adenosyl-L-homocysteine  (mitochondria)

14. Quinolinate Synthase (Eukaryotic) (QUILSYN)
   2-Amino-3-carboxymuconate semialdehyde → H2O + H+ + Quinolinate  (cytosol)

15. trans-pentaprenyltranstransferase, mitochondrial (PPTTm), EC 2.5.1.-
   Isopentenyl diphosphate + All trans Pentaprenyl diphosphate → Diphosphate + all-trans-Hexaprenyl diphosphate  (mitochondria)

16. geranylgeranyltranstransferase (GGTT), EC 2.5.1.81
   Isopentenyl diphosphate + Geranylgeranyl diphosphate → Diphosphate + All trans Pentaprenyl diphosphate  (cytosol)

17. Chorismate pyruvate lyase (CHRPL), EC 4.1.3.40
   chorismate → Pyruvate + 4-Hydroxybenzoate  (cytosol)